AGORA2 Salmonella enterica subsp enterica serovar Enteritidis str 639672 46: genome-scale metabolic model of Salmonella enterica subsp enterica serovar Enteritidis str 639672 46 (version 2.01)
AGORA2 reconstructs the metabolism of human-associated microbes: drafts from KBase/ModelSEED refined with the DEMETER pipeline (Heinken et al. 2023, PMID 36658342).

The model has 1879 reactions, 1535 metabolites and 950 genes. Metabolites by compartment: cytosol 1161, extracellular space 187, periplasm 187.

Subsystems (reactions, genes):
- Transport, periplasmatic: 404, 0
- Exchange/demand reaction: 205, 102
- Glycerophospholipid metabolism: 189, 26
- Fatty acid synthesis: 127, 8
- Nucleotide interconversion: 75, 42
- Vitamin B12 metabolism: 36, 29
- Glycolysis/gluconeogenesis: 35, 36
- Cell wall biosynthesis: 35, 23
- Arginine and proline metabolism: 33, 32
- Valine, leucine, and isoleucine metabolism: 31, 33
- Reactions with no subsystem: 31, 17
- Lipopolysaccharide biosynthesis: 30, 24
- Pentose phosphate pathway: 28, 30
- Ubiquinone and other terpenoid-quinone biosynthesis: 24, 18
- Pyruvate metabolism: 24, 33
- Folate metabolism: 23, 18
- Pyrimidine synthesis: 23, 17
- Citric acid cycle: 22, 34
- Methionine and cysteine metabolism: 20, 23
- Starch and sucrose metabolism: 20, 13
- Fructose and mannose metabolism: 19, 20
- Peptide metabolism: 18, 7
- Glycine, serine, alanine, and threonine metabolism: 18, 24
- NAD metabolism: 18, 17
- Biotin metabolism: 17, 9
- Histidine metabolism: 17, 15
- Pentose and glucuronate interconversions: 16, 19
- Aminosugar metabolism: 16, 16
- Lysine metabolism: 15, 12
- Terpenoid backbone biosynthesis: 15, 9
- Tyrosine metabolism: 14, 17
- Vitamin B6 metabolism: 13, 13
- Purine catabolism: 13, 12
- Purine synthesis: 13, 12
- Thiamine metabolism: 13, 14
- Vitamin B2 metabolism: 13, 13
- CoA synthesis: 12, 11
- Pyrimidine catabolism: 12, 8
- Propanoate metabolism: 11, 17
- Drug metabolism: 11, 2
- Phenylalanine metabolism: 11, 21
- Glyoxylate and dicarboxylate metabolism: 11, 22
- Butanoate metabolism: 10, 10
- Fatty acid oxidation: 10, 7
- Alanine and aspartate metabolism: 10, 17
- Glutamate metabolism: 9, 13
- Tryptophan metabolism: 9, 12
- Heme synthesis: 9, 8
- Galactose metabolism: 9, 10
- Glutathione metabolism: 8, 12
- Urea cycle: 7, 10
- Ascorbate and aldarate metabolism: 6, 4
- Sulfur metabolism: 6, 8
- Unassigned: 6, 12
- Others: 5, 6
- Beta-alanine metabolism: 4, 3
- Nucleotide salvage pathway: 4, 4
- Cholesterol metabolism: 4, 3
- Tetrahydrobiopterin metabolism: 3, 2
- Plant polysaccharide degradation: 3, 1
- Inositol phosphate metabolism: 3, 1
- Nitrogen metabolism: 3, 2
- ROS detoxification: 3, 7
- Biosynthesis of siderophore group nonribosomal peptides: 2, 2
- Nucleotide sugar metabolism: 2, 5
- tRNA Charging: 2, 2
- Carbon fixation pathways in prokaryotes: 1, 2
- Phosphonate and phosphinate metabolism: 1, 1
- Aminobenzoate degradation: 1, 2
- Transport, extracellular: 1, 0
- Miscellaneous: 1, 2
- Squalene and cholesterol synthesis: 1, 1
- Aminophosphonate metabolism: 1, 1
- Oxidative phosphorylation: 1, 1
- Lipoate metabolism: 1, 2
- Selenoamino acid metabolism: 1, 1
- Naphthalene degradation: 1, 1